Pyrimidine catabolism in Staphylococcus aureus A9765
Subsystem of AGORA2 Staphylococcus aureus A9765, a genome-scale metabolic model of Staphylococcus aureus A9765, version 2.01. It holds 10 reactions and 5 genes.

reaction | equation | compartment | EC | gene rule | PMID
DCMPDA: DCMP Deaminase | dCMP + H2O + H+ <-> dUMP + Ammonium | cytosol | 3.5.4.12 | SAPG_RS06410 | -
NTD1: 5-Nucleotidase (dUMP) | dUMP + H2O -> Deoxyuridine + phosphate | cytosol | 3.1.3.5, 3.1.3.89 | SAPG_RS08770 or SAPG_RS19575 | -
NTD2: 5-Nucleotidase (UMP) | H2O + UMP -> phosphate + Uridine | cytosol | 3.1.3.5 | SAPG_RS08770 or SAPG_RS19575 | -
PYNP2r: Pyrimidine-Nucleoside Phosphorylase (Uracil) | phosphate + Uridine <-> alpha-D-Ribose 1-phosphate + uracil | cytosol | 2.4.2.2, 2.4.2.3 | SAPG_RS12620 | -
PYNP1r: pyrimidine nucleoside phosphorylase cytosine | cytosine + alpha-D-Ribose 1-phosphate <-> Cytidine + phosphate | cytosol | 2.4.2.2 | SAPG_RS12620 | -
CYTD: Cytidine Deaminase | Cytidine + H2O + H+ -> Ammonium + Uridine | cytosol | 3.5.4.5 | SAPG_RS06305 | -
NTD3: 5-Nucleotidase (dCMP) | dCMP + H2O -> Deoxycytidine + phosphate | cytosol | 3.1.3.5, 3.1.3.89 | SAPG_RS19575 or SAPG_RS08770 | -
DCYTD: Deoxycytidine Deaminase | Deoxycytidine + H2O + H+ -> Deoxyuridine + Ammonium | cytosol | 3.5.4.5 | SAPG_RS06305 | -
NTD4: 5-Nucleotidase (CMP) | CMP + H2O -> Cytidine + phosphate | cytosol | 3.1.3.5, 3.1.3.91 | SAPG_RS08770 or SAPG_RS19575 | -
NTD5: 5-Nucleotidase (dTMP) | dTMP + H2O -> phosphate + Thymidine | cytosol | 3.1.3.35, 3.1.3.5, 3.1.3.89 | SAPG_RS08770 or SAPG_RS19575 | -

Genes: SAPG_RS06305, SAPG_RS06410, SAPG_RS08770, SAPG_RS19575, SAPG_RS12620